Exchange and demand reactions in Corynebacterium durum F0235
Subsystem of 1035195.3 (emmamglass/ProbioticsAndWomensHealth), a genome-scale metabolic model of Corynebacterium durum F0235. It holds 47 reactions.

Boundary reactions, extracellular, both ways: L-Tryptophan; Thiamin; Thyminose; L-Histidine; L-Proline; Na+; Nitrate; L-Glutamate; L-Valine; Folate; Riboflavin; Cl-; L-Tyrosine; Mg; Pyridoxol; Mn2+; Ca2+; Deoxycytidine; K+; PAN; BIOT; Nicotinamide; Phosphate; Nitrite; Co2+; L-Methionine; Trithionate; Fe2+; L-Leucine; Adenosine; L-Phenylalanine; H2O; H+; Menaquinol 8; L-Alanine; L-Arginine; L-Asparagine; L-Aspartate; L-Cysteine; L-Glutamine; Glycine; L-Isoleucine; L-Lysine; L-Serine; L-Threonine; D-Glucose.

Boundary reactions, cytosol, leaves the system: Biomass.